1496.897 (emmamglass/PATHGENN): Pantothenate and CoA biosynthesis
Organism: Clostridioides difficile
14 reactions and 13 genes.
The model file names no subsystems; reactions are grouped by the subsystem or pathway that their identifiers have in BiGG, VMH, KEGG or MetaCyc, so a group may be only a fragment of its pathway.
Identifiers like cdf:CD630_01880 are KEGG genes, often of other species, which seem to stand in for this genome's matching genes.

- Pantoate + NADP ⇌ 2-Dehydropantoate + NADPH + H+ in the cytosol. (R)-Pantoate:NADP+ 2-oxidoreductase (EC 1.1.1.169), encoded by cdf:CD630_01880.
- H2O + 3-Methyl-2-oxobutanoate + 5-10-Methylenetetrahydrofolate ⇌ Tetrahydrofolate + 2-Dehydropantoate in the cytosol. 3-CH3-2-OXOBUTANOATE-OH-CH3-XFER-RXN (EC 2.1.2.11), encoded by cdf:CD630_15130.
- apo-ACP + CoA ⇌ ACP + Adenosine 3-5-bisphosphate in the cytosol. CoA:apo-[acyl-carrier-protein] pantetheinephosphotransferase (EC 2.7.8.-, 2.7.8.7), encoded by ahg:AHOG_18560 or cdf:CD630_34660.
- 2 Pyruvate + H+ → ALCTT + CO2 in the cytosol. Acetolactate Synthase (EC 2.2.1.6), encoded by cdf:CD630_15660.
- NADPH + H+ + ALCTT ⇌ NADP + 2,3-Dihydroxy-isovalerate in the cytosol. 2,3-Dihydroxy-3-Methylbutanoate:Nadp+ Oxidoreductase (Isomerizing) (EC 1.1.1.86), encoded by cdf:CD630_15650.
- 2,3-Dihydroxy-isovalerate → H2O + 3-Methyl-2-oxobutanoate in the cytosol. 2,3-Dihydroxy-3-methylbutanoate hydro-lyase (EC 4.2.1.9), encoded by cdf:CD630_20140.
- Pantetheine + ATP ⇌ Phosphopantetheine + ADP + H+ in the cytosol. ATP:pantothenate 4'-phosphotransferase (EC 2.7.1.33, 2.7.1.34), encoded by cdc:CD196_3346.
- ATP + Phosphopantetheine → PPi + Dephospho-CoA in the cytosol. Pantetheine-Phosphate Adenylyltransferase (EC 2.7.7.3), encoded by cdf:CD630_25580.
- Dephospho-CoA + ATP → ADP + CoA + H+ in the cytosol. Dephospho-Coa Kinase (EC 2.7.1.24), encoded by cdf:CD630_11290 or svi:Svir_25920.
- N-Pantothenoylcysteine + ATP ⇌ ADP + H+ + (R)-4'-Phosphopantothenoyl-L-cysteine in the cytosol. ATP:pantothenate 4'-phosphotransferase (EC 2.7.1.33), encoded by cdc:CD196_3346.
- (R)-4'-Phosphopantothenoyl-L-cysteine + H+ → Phosphopantetheine + CO2 in the cytosol. N-[(R)-4'-Phosphopantothenoyl]-L-cysteine carboxy-lyase (EC 4.1.1.36), encoded by cdf:CD630_25870 or gac:GACE_1883.
- H2O [cytosol] + ATP [cytosol] + PAN [extracellular] → ADP [cytosol] + Phosphate [cytosol] + H+ [cytosol] + PAN [cytosol]. ATP:pantothenate 4-phosphotransferase, no gene assigned.
- PAN + ATP ⇌ ADP + H+ + 4-phosphopantothenate in the cytosol. ATP:pantothenate 4'-phosphotransferase (EC 2.7.1.33), encoded by cdc:CD196_3346.
- 4-phosphopantothenate + CTP + L-Cysteine → PPi + CMP + 2 H+ + (R)-4'-Phosphopantothenoyl-L-cysteine in the cytosol. (R)-4'-Phosphopantothenate:L-Cysteine Ligase (EC 6.3.2.5), encoded by cdf:CD630_25870 or gac:GACE_1883.